Path2Models BMID000000141939: Dioxin degradation
Organism: Actinosynnema mirum (strain ATCC 29888 / DSM 43827 / NBRC 14064 / IMRU 3971)
6 reactions and 14 genes.
The model assigns no subsystems; reactions are grouped by the KEGG pathway of their KEGG reaction, so a group may be only a fragment of its pathway. Arrows are two-way because the pipeline did not curate directions.

reaction | equation | compartment | EC | gene rule | PMID
biphenyl,NADH2:oxygen oxidoreductase (2,3-hydroxylating) | H(+) + NADH(2-) + biphenyl + dioxygen <=> (1S,2R)-3-phenylcyclohexa-3,5-diene-1,2-diol + NAD(+) | intracellular | 1.14.12.18 | Amir_5152 | -
biphenyl,NADH:oxygen oxidoreductase (2,3-hydroxylating) | H(+) + biphenyl + dioxygen + NADPH <=> (1S,2R)-3-phenylcyclohexa-3,5-diene-1,2-diol + NADP(+) | intracellular | 1.14.12.18 | Amir_5152 | -
R05262 | H(+) + dioxygen + NADPH + 4-chlorobiphenyl <=> NADP(+) + (1S,2R)-3-(4-chlorophenyl)cyclohexa-3,5-diene-1,2-diol | intracellular | 1.14.12.18 | Amir_5152 | -
biphenyl,NADH:oxygen oxidoreductase (2,3-hydroxylating) | H(+) + NADH(2-) + dioxygen + 4-chlorobiphenyl <=> (1S,2R)-3-(4-chlorophenyl)cyclohexa-3,5-diene-1,2-diol + NAD(+) | intracellular | 1.14.12.18 | Amir_5152 | -
acetaldehyde:NAD+ oxidoreductase (CoA-acetylating) | H(+) + NADH(2-) + acetyl-CoA(4-) <=> CoA + acetaldehyde + NAD(+) | intracellular | 1.2.1.10 | MetaCyc_GH7R_1120_MONOMER or MetaCyc_GH7R_1521_MONOMER or MetaCyc_GH7R_2123_MONOMER or MetaCyc_GH7R_2551_MONOMER or MetaCyc_GH7R_2831_MONOMER or MetaCyc_GH7R_3124_MONOMER or MetaCyc_GH7R_3664_MONOMER or MetaCyc_GH7R_4776_MONOMER or MetaCyc_GH7R_4913_MONOMER or MetaCyc_GH7R_5378_MONOMER or MetaCyc_GH7R_6180_MONOMER or MetaCyc_GH7R_6598_MONOMER | -
R03966 | (3E)-2-oxohex-3-enedioate <=> (3E)-2-oxohex-3-enedioate | intracellular | 5.3.2.-, 5.3.2.6 | Amir_3312 | -

Genes: Amir_3312, Amir_5152, MetaCyc_GH7R_1120_MONOMER, MetaCyc_GH7R_1521_MONOMER, MetaCyc_GH7R_2123_MONOMER, MetaCyc_GH7R_2551_MONOMER, MetaCyc_GH7R_2831_MONOMER, MetaCyc_GH7R_3124_MONOMER, MetaCyc_GH7R_3664_MONOMER, MetaCyc_GH7R_4776_MONOMER, MetaCyc_GH7R_4913_MONOMER, MetaCyc_GH7R_5378_MONOMER, MetaCyc_GH7R_6180_MONOMER, MetaCyc_GH7R_6598_MONOMER